One subsystem of output (mishakula-group/BioEMMA_article), a genome-scale metabolic model of an organism or community that the file does not name: 5 reactions and 2 genes.

1. S-methyl-5'-thioadenosine:phosphate S-methyl-5-thio-alpha-D-ribosyl-transferase, EC 2.4.2.28
   Phosphate + 5-Methylthioadenosine ⇌ Adenine + methylthioribose-1-phosphate  (cytosol)
   Genes: BJKHBEAE_00655

2. 5-Methylthio-5-deoxy-D-ribose-1-phosphate ketol-isomerase, EC 5.3.1.23
   methylthioribose-1-phosphate ⇌ methylthioribulose-1-phosphate  (cytosol)

3. 5-deoxyadenosine phosphorylase, EC 2.4.2.28
   Phosphate + 5'-Deoxyadenosine → Adenine + 5-Deoxyribose-1-phosphate  (cytosol)
   Genes: BJKHBEAE_00655

4. S-methyl-5-thioribose-1-phosphate isomerase, EC 5.3.1.23
   5-Deoxyribose-1-phosphate ⇌ 5-deoxy-D-ribulose-1-phosphate-c0  (cytosol)

5. 5-deoxyribulose-1-phosphate aldolase, EC 4.1.2.62
   5-deoxy-D-ribulose-1-phosphate-c0 ⇌ Acetaldehyde + Glycerone-phosphate  (cytosol)
   Genes: BJKHBEAE_00852

Subsystem: 5'-deoxyadenosine degradation I